Pathway: Glycerolipid metabolism - Stenotrophomonas sp. MYb57
KEGG pathway stem00561
Organism: Stenotrophomonas sp. MYb57 (Prokaryotes > Bacteria > other Gammaproteobacteria > Stenotrophomonas)
Genes are placed on KEGG's reference pathway by orthology. The organism may not use every step.
Class: Metabolism > Lipid metabolism

Reactions:
sn-Glycerol 3-phosphate => 1-Acyl-sn-glycerol 3-phosphate. sn-Glycerol 3-phosphate + Acyl-CoA <=> 1-Acyl-sn-glycerol 3-phosphate + CoA (R00851, EC 2.3.1.15). Catalysed by glycerol-3-phosphate O-acyltransferase: CLM74_00365.
Glycerol => sn-Glycerol 3-phosphate. ATP + Glycerol <=> ADP + sn-Glycerol 3-phosphate (R00847, EC 2.7.1.30). Catalysed by glycerol kinase: glpK (CLM74_18510).
1,2-Diacyl-sn-glycerol => Phosphatidate. ATP + 1,2-Diacyl-sn-glycerol <=> ADP + Phosphatidate (R02240, EC 2.7.1.107). Catalysed by diacylglycerol kinase (ATP): CLM74_03575.
D-Glyceraldehyde <=> D-Glycerate. D-Glyceraldehyde + NAD+ + H2O <=> D-Glycerate + NADH + H+ (R01752, EC 1.2.1.3). Catalysed by aldehyde dehydrogenase (NAD+): CLM74_06565.
D-Glycerate => 3-Phospho-D-glycerate. ATP + D-Glycerate <=> ADP + 3-Phospho-D-glycerate (R01514, EC 2.7.1.31). Catalysed by D-glycerate 3-kinase: CLM74_16100.
Glycerol <=> D-Glyceraldehyde. Glycerol + NADP+ <=> D-Glyceraldehyde + NADPH + H+ (R01041, EC 1.1.1.2). Catalysed by alcohol dehydrogenase (NADP+): CLM74_17870.
